Purine catabolism in Staphylococcus epidermidis BVS058A4
Subsystem of AGORA2 Staphylococcus epidermidis BVS058A4, a genome-scale metabolic model of Staphylococcus epidermidis BVS058A4, version 2.01. It holds 13 reactions and 15 genes.

- 5-amino-1-(5-phospho-D-ribosyl)imidazole-4-carboxylate + H+ → 5-amino-1-(5-phospho-D-ribosyl)imidazole + CO2 in the cytosol. 5aizc decarboxylase (EC 4.1.1.21), encoded by (HMPREF9281_RS10110 and HMPREF9281_RS10105) or HMPREF9281_RS10105 or HMPREF9281_RS10110. MetaNetX MNXR81638.
- 5-Hydroxyisourate + H2O ⇌ 5-Hydroxy-2-oxo-4-ureido-2,5-dihydro-1H-imidazole-5-carboxylate + H+ in the cytosol. 5-Hydroxyisourate amidohydrolase, encoded by EQW00_RS08235 [WP_001830129.1] or HMPREF9281_RS09550.
- Adenosine + H2O → Adenine + D-ribose in the cytosol. adenosine hydrolase (EC 3.2.2.8), encoded by HMPREF9281_RS10145. MetaNetX MNXR68287.
- 2-deoxyadenosine + phosphate ⇌ 2-Deoxy-D-ribose 1-phosphate + Adenine in the cytosol. Purine-Nucleoside Phosphorylase (Deoxyadenosine) (EC 2.4.2.1), encoded by HMPREF9281_RS01405 or deoD [WP_001829961.1]. Rhea 27745; KEGG R02557; MetaNetX MNXR103344.
- Deoxyguanosine + phosphate ⇌ 2-Deoxy-D-ribose 1-phosphate + Guanine in the cytosol. Purine-Nucleoside Phosphorylase (Deoxyguanosine) (EC 2.4.2.1, 2.4.2.4), encoded by HMPREF9281_RS01405 or deoD [WP_001829961.1]. Rhea 27741; KEGG R01969; MetaNetX MNXR103346.
- Deoxyinosine + phosphate ⇌ 2-Deoxy-D-ribose 1-phosphate + Hypoxanthine in the cytosol. Purine-Nucleoside Phosphorylase (Deoxyinosine) (EC 2.4.2.1, 2.4.2.4), encoded by HMPREF9281_RS01405 or deoD [WP_001829961.1]. Rhea 27753; KEGG R02748; MetaNetX MNXR103348.
- Inosine + phosphate ⇌ Hypoxanthine + alpha-D-Ribose 1-phosphate in the cytosol. Purine-Nucleoside Phosphorylase (Inosine) (EC 2.4.2.1, 2.4.2.15), encoded by HMPREF9281_RS01405 or deoD [WP_001829961.1]. Rhea 27649; KEGG R01863; MetaNetX MNXR103347.
- Nebularine + phosphate ⇌ Purine + alpha-D-Ribose 1-phosphate in the cytosol. Purine nucleoside:orthophosphate ribosyltransferase, encoded by deoD [WP_001829961.1].
- Guanosine + phosphate ⇌ Guanine + alpha-D-Ribose 1-phosphate in the cytosol. Purine-Nucleoside Phosphorylase (Guanosine) (EC 2.4.2.1, 2.4.2.15), encoded by HMPREF9281_RS01405 or deoD [WP_001829961.1]. Rhea 13236; KEGG R02147; MetaNetX MNXR103345.
- phosphate + Urate-3-ribonucleoside ⇌ alpha-D-Ribose 1-phosphate + Urate in the cytosol. Urate-3-ribonucleoside:orthophosphate D-ribosyltransferase, encoded by WP_002477682.1 or HMPREF9281_RS01395.
- allantoate + H2O ⇌ (-)-Ureidoglycolate + Urea in the cytosol. Allantoate amidinohydrolase (EC 3.5.3.4), encoded by WP_002477121.1. MetaNetX MNXR665.
- 5-Phospho-alpha-D-ribose 1-diphosphate + Xanthine → Diphosphate + Xanthosine 5-phosphate in the cytosol. xanthine phosphoribosyltransferase (EC 2.4.2.22, 2.4.2.8), encoded by 883130.3.1738.peg. KEGG R02142; MetaNetX MNXR105243.
- Diphosphate + Xanthosine 5-phosphate ⇌ 5-Phospho-alpha-D-ribose 1-diphosphate + Xanthine in the cytosol. Xanthine phosphoribosyltransferase, reversible (EC 2.4.2.22, 2.4.2.8), encoded by (HMPREF9281_RS01005 or hpt [WP_001832216.1]) or (HMPREF9281_RS03435 or xpt [WP_001829410.1]). MetaNetX MNXR70076.

Genes: HMPREF9281_RS10110, HMPREF9281_RS10105, EQW00_RS08235, HMPREF9281_RS09550, HMPREF9281_RS10145, WP_002477121.1, deoD, HMPREF9281_RS01405, WP_002477682.1, HMPREF9281_RS01395, 883130.3.1738.peg, HMPREF9281_RS01005, hpt, HMPREF9281_RS03435, xpt